Pathway: Metabolic pathways - Nostoc sp. PCC 7120 (part 2 of 6)
KEGG pathway ana01100
Organism: Nostoc sp. PCC 7120 (Prokaryotes > Bacteria > Cyanobacteriota > Nostoc)
Genes are placed on KEGG's reference pathway by orthology. The organism may not use every step.

[Lysine biosynthesis, DAP aminotransferase pathway, aspartate => lysine (module M00527, complete in this genome)]
4. (2S,4S)-4-Hydroxy-2,3,4,5-tetrahydrodipicolinate <=> 2,3,4,5-Tetrahydrodipicolinate. 2,3,4,5-Tetrahydrodipicolinate + NAD+ + H2O <=> (2S,4S)-4-Hydroxy-2,3,4,5-tetrahydrodipicolinate + NADH + H+ (R04198, EC 1.17.1.8). Catalysed by 4-hydroxy-tetrahydrodipicolinate reductase: alr2542. Alternatively: 2,3,4,5-Tetrahydrodipicolinate + NADP+ + H2O <=> (2S,4S)-4-Hydroxy-2,3,4,5-tetrahydrodipicolinate + NADPH + H+ (R04199, EC 1.17.1.8). Catalysed by 4-hydroxy-tetrahydrodipicolinate reductase: alr2542.
5. 2,3,4,5-Tetrahydrodipicolinate <=> LL-2,6-Diaminoheptanedioate. LL-2,6-Diaminoheptanedioate + 2-Oxoglutarate <=> 2,3,4,5-Tetrahydrodipicolinate + L-Glutamate + H2O (R07613, EC 2.6.1.83). Catalysed by LL-diaminopimelate aminotransferase: all4327, alr2765, alr5103.
6. LL-2,6-Diaminoheptanedioate <=> meso-2,6-Diaminoheptanedioate (R02735, EC 5.1.1.7). Catalysed by diaminopimelate epimerase: alr2048, dapF (alr4841).
7. meso-2,6-Diaminoheptanedioate <=> L-Lysine. meso-2,6-Diaminoheptanedioate <=> L-Lysine + CO2 (R00451, EC 4.1.1.20). Catalysed by diaminopimelate decarboxylase: all2997.

[PreQ1 biosynthesis, GTP => 7-Aminomethyl-7-deazaguanine (module M00988, complete in this genome)]
1. GTP <=> Formamidopyrimidine nucleoside triphosphate. GTP + H2O <=> Formamidopyrimidine nucleoside triphosphate (R00428, EC 3.5.4.16). Catalysed by GTP cyclohydrolase IA: all4721, alr5287.
2. Formamidopyrimidine nucleoside triphosphate <=> 2,5-Diaminopyrimidine nucleoside triphosphate. Formamidopyrimidine nucleoside triphosphate + H2O <=> 2,5-Diaminopyrimidine nucleoside triphosphate + Formate (R05046, EC 3.5.4.16). Catalysed by GTP cyclohydrolase IA: all4721, alr5287.
3. 2,5-Diaminopyrimidine nucleoside triphosphate <=> 2,5-Diamino-6-(5'-triphosphoryl-3',4'-trihydroxy-2'-oxopentyl)-amino-4-oxopyrimidine (R05048, EC 3.5.4.16). Catalysed by GTP cyclohydrolase IA: all4721, alr5287.
4. 2,5-Diamino-6-(5'-triphosphoryl-3',4'-trihydroxy-2'-oxopentyl)-amino-4-oxopyrimidine <=> 7,8-Dihydroneopterin 3'-triphosphate. 7,8-Dihydroneopterin 3'-triphosphate + H2O <=> 2,5-Diamino-6-(5'-triphosphoryl-3',4'-trihydroxy-2'-oxopentyl)-amino-4-oxopyrimidine (R04639, EC 3.5.4.16). Catalysed by GTP cyclohydrolase IA: all4721, alr5287.
5. 7,8-Dihydroneopterin 3'-triphosphate <=> 6-Carboxy-5,6,7,8-tetrahydropterin. 7,8-Dihydroneopterin 3'-triphosphate + H2O <=> 6-Carboxy-5,6,7,8-tetrahydropterin + Acetaldehyde + Triphosphate (R09959, EC 4.1.2.50). Catalysed by 6-pyruvoyltetrahydropterin/6-carboxytetrahydropterin synthase: alr0080, alr4554.
6. 6-Carboxy-5,6,7,8-tetrahydropterin <=> 7-Carboxy-7-carbaguanine. 6-Carboxy-5,6,7,8-tetrahydropterin <=> 7-Carboxy-7-carbaguanine + Ammonia (R10002, EC 4.3.99.3). Catalysed by 7-carboxy-7-deazaguanine synthase: alr4161.
7. 7-Carboxy-7-carbaguanine <=> 7-Cyano-7-carbaguanine. 2 ATP + Ammonia + 7-Carboxy-7-carbaguanine <=> 2 AMP + 2 Diphosphate + 7-Cyano-7-carbaguanine (R09978, EC 6.3.4.20). Catalysed by 7-cyano-7-deazaguanine synthase: alr5095.
8. 7-Cyano-7-carbaguanine <=> 7-Aminomethyl-7-carbaguanine. 7-Aminomethyl-7-carbaguanine + 2 NADP+ <=> 7-Cyano-7-carbaguanine + 2 NADPH + 2 H+ (R07605, EC 1.7.1.13). Catalysed by 7-cyano-7-deazaguanine reductase: all1162.

[Citrate cycle, first carbon oxidation, oxaloacetate => 2-oxoglutarate (module M00010, complete in this genome)]
1. Oxaloacetate + Acetyl-CoA <=> Citrate. Citrate + CoA <=> Acetyl-CoA + H2O + Oxaloacetate (R00351, EC 2.3.3.5). Catalysed by 2-methylcitrate synthase: gltA (alr0222).
2. Citrate <=> Isocitrate. Citrate <=> cis-Aconitate + H2O (R01325, EC 4.2.1.3). Catalysed by aconitate hydratase 2 / 2-methylisocitrate dehydratase: all1267. Then: Isocitrate <=> cis-Aconitate + H2O (R01900, EC 4.2.1.3). Catalysed by aconitate hydratase 2 / 2-methylisocitrate dehydratase: all1267. Alternatively: Citrate <=> Isocitrate (R01324, EC 4.2.1.3). Catalysed by aconitate hydratase 2 / 2-methylisocitrate dehydratase: all1267.
3. Isocitrate <=> 2-Oxoglutarate. Isocitrate + NADP+ <=> Oxalosuccinate + NADPH + H+ (R01899, EC 1.1.1.42). Catalysed by isocitrate dehydrogenase: icd (alr1827). Then: Oxalosuccinate <=> 2-Oxoglutarate + CO2 (R00268, EC 1.1.1.42). Catalysed by isocitrate dehydrogenase: icd. Alternatively: Isocitrate + NADP+ <=> 2-Oxoglutarate + CO2 + NADPH + H+ (R00267, EC 1.1.1.42). Catalysed by isocitrate dehydrogenase: icd.

[UDP-MurNAc biosynthesis, Fru-6P => UDP-MurNAc (module M00995, complete in this genome)]
1. D-Fructose 6-phosphate <=> D-Glucosamine 6-phosphate. L-Glutamine + D-Fructose 6-phosphate <=> L-Glutamate + D-Glucosamine 6-phosphate (R00768, EC 2.6.1.16). Catalysed by glutamine---fructose-6-phosphate transaminase (isomerizing): nodM (alr3464).
2. D-Glucosamine 6-phosphate <=> alpha-D-Glucosamine 1-phosphate. alpha-D-Glucosamine 1-phosphate <=> D-Glucosamine 6-phosphate (R02060, EC 5.4.2.10). Catalysed by phosphoglucosamine mutase: alr1900.
3. alpha-D-Glucosamine 1-phosphate <=> N-Acetyl-alpha-D-glucosamine 1-phosphate. Acetyl-CoA + alpha-D-Glucosamine 1-phosphate <=> CoA + N-Acetyl-alpha-D-glucosamine 1-phosphate (R05332, EC 2.3.1.157). Catalysed by bifunctional UDP-N-acetylglucosamine pyrophosphorylase / glucosamine-1-phosphate N-acetyltransferase: alr3921.
4. N-Acetyl-alpha-D-glucosamine 1-phosphate <=> UDP-N-acetyl-alpha-D-glucosamine. UTP + N-Acetyl-alpha-D-glucosamine 1-phosphate <=> Diphosphate + UDP-N-acetyl-alpha-D-glucosamine (R00416, EC 2.7.7.23). Catalysed by bifunctional UDP-N-acetylglucosamine pyrophosphorylase / glucosamine-1-phosphate N-acetyltransferase: alr3921.
5. UDP-N-acetyl-alpha-D-glucosamine <=> UDP-N-acetyl-3-(1-carboxyvinyl)-D-glucosamine. Phosphoenolpyruvate + UDP-N-acetyl-alpha-D-glucosamine <=> UDP-N-acetyl-3-(1-carboxyvinyl)-D-glucosamine + Orthophosphate (R00660, EC 2.5.1.7). Catalysed by UDP-N-acetylglucosamine 1-carboxyvinyltransferase: all0174.
6. UDP-N-acetyl-3-(1-carboxyvinyl)-D-glucosamine <=> UDP-N-acetylmuramate. UDP-N-acetylmuramate + NAD+ <=> UDP-N-acetyl-3-(1-carboxyvinyl)-D-glucosamine + NADH + H+ (R03191, EC 1.3.1.98). Catalysed by UDP-N-acetylmuramate dehydrogenase: alr5066. Alternatively: UDP-N-acetylmuramate + NADP+ <=> UDP-N-acetyl-3-(1-carboxyvinyl)-D-glucosamine + NADPH + H+ (R03192, EC 1.3.1.98). Catalysed by UDP-N-acetylmuramate dehydrogenase: alr5066.

[Tryptophan biosynthesis, chorismate => tryptophan (module M00023, complete in this genome)]
1. Chorismate <=> Anthranilate. Chorismate + Ammonia <=> Anthranilate + Pyruvate + H2O (R00985, EC 4.1.3.27). Catalysed by anthranilate synthase component I: all0328; anthranilate synthase component II: trpG (all0269); anthranilate synthase: trpE (all0414), trpE (alr3233). Alternatively: Chorismate + L-Glutamine <=> Anthranilate + Pyruvate + L-Glutamate (R00986, EC 4.1.3.27). Catalysed by anthranilate synthase component I: all0328; anthranilate synthase component II: trpG; anthranilate synthase: trpE.
2. Anthranilate <=> N-(5-Phospho-D-ribosyl)anthranilate. N-(5-Phospho-D-ribosyl)anthranilate + Diphosphate <=> Anthranilate + 5-Phospho-alpha-D-ribose 1-diphosphate (R01073, EC 2.4.2.18). Catalysed by anthranilate phosphoribosyltransferase: trpD (all0409), trpD (alr1153).
3. N-(5-Phospho-D-ribosyl)anthranilate <=> 1-(2-Carboxyphenylamino)-1-deoxy-D-ribulose 5-phosphate (R03509, EC 5.3.1.24). Catalysed by phosphoribosylanthranilate isomerase: all5288.
4. 1-(2-Carboxyphenylamino)-1-deoxy-D-ribulose 5-phosphate <=> Indoleglycerol phosphate. 1-(2-Carboxyphenylamino)-1-deoxy-D-ribulose 5-phosphate <=> Indoleglycerol phosphate + CO2 + H2O (R03508, EC 4.1.1.48). Catalysed by indole-3-glycerol phosphate synthase: trpC (all0413), trpC (alr3235), trpC (alr4746).
5. Indoleglycerol phosphate <=> L-Tryptophan. L-Serine + Indoleglycerol phosphate <=> L-Tryptophan + D-Glyceraldehyde 3-phosphate + H2O (R02722, EC 4.2.1.20). Catalysed by tryptophan synthase alpha chain: trpA (all0411), trpA (alr4811); tryptophan synthase beta chain: trpB (all0410), trpB (all3794).

[Threonine biosynthesis, aspartate => homoserine => threonine (module M00018, complete in this genome)]
1. L-Aspartate <=> 4-Phospho-L-aspartate. Reaction R00480 (alr3644), as in step 1 of module M00527.
2. 4-Phospho-L-aspartate <=> L-Aspartate 4-semialdehyde. Reaction R02291 (all3680), as in step 2 of module M00527.
3. L-Aspartate 4-semialdehyde <=> L-Homoserine. L-Homoserine + NAD+ <=> L-Aspartate 4-semialdehyde + NADH + H+ (R01773, EC 1.1.1.3). Catalysed by homoserine dehydrogenase: thrA (all4120). Alternatively: L-Homoserine + NADP+ <=> L-Aspartate 4-semialdehyde + NADPH + H+ (R01775, EC 1.1.1.3). Catalysed by homoserine dehydrogenase: thrA.
4. L-Homoserine <=> O-Phospho-L-homoserine. ATP + L-Homoserine <=> ADP + O-Phospho-L-homoserine (R01771, EC 2.7.1.39). Catalysed by homoserine kinase: thrB (alr0346).
5. O-Phospho-L-homoserine <=> L-Threonine. O-Phospho-L-homoserine + H2O <=> L-Threonine + Orthophosphate (R01466, EC 4.2.3.1). Catalysed by threonine synthase: thrC (all2072), thrC (alr3293).

[Ornithine-ammonia cycle (module M00978, complete in this genome)]
1. Ammonia <=> L-Glutamine. ATP + L-Glutamate + Ammonia <=> ADP + Orthophosphate + L-Glutamine (R00253, EC 6.3.1.2). Catalysed by glutamine synthetase: glnA (alr2328).
2. L-Glutamine <=> Carbamoyl phosphate. 2 ATP + L-Glutamine + HCO3- + H2O <=> 2 ADP + Orthophosphate + L-Glutamate + Carbamoyl phosphate (R00575, EC 6.3.5.5). Catalysed by carbamoyl-phosphate synthase large subunit: alr3809; carbamoyl-phosphate synthase small subunit: alr1155.
3. Carbamoyl phosphate <=> L-Citrulline. Carbamoyl phosphate + L-Ornithine <=> Orthophosphate + L-Citrulline (R01398, EC 2.1.3.3). Catalysed by ornithine carbamoyltransferase: alr4907.
4. L-Citrulline <=> N-(L-Arginino)succinate. ATP + L-Citrulline + L-Aspartate <=> AMP + Diphosphate + N-(L-Arginino)succinate (R01954, EC 6.3.4.5). Catalysed by argininosuccinate synthase: argG (alr4798).
5. N-(L-Arginino)succinate <=> L-Arginine. N-(L-Arginino)succinate <=> Fumarate + L-Arginine (R01086, EC 4.3.2.1). Catalysed by argininosuccinate lyase: alr3887.
6. L-Arginine <=> CO2 + Ammonia. L-Arginine + 2 H2O <=> L-Ornithine + CO2 + 2 Ammonia (R13308, EC 3.5.3.27). Catalysed by arginine dihydrolase / ornithine cyclodeaminase: alr4995.

[Ornithine biosynthesis, glutamate => ornithine (module M00028, complete in this genome)]
1. L-Glutamate <=> N-Acetyl-L-glutamate. Acetyl-CoA + L-Glutamate <=> CoA + N-Acetyl-L-glutamate (R00259, EC 2.3.1.1). Catalysed by glutamate N-acetyltransferase / amino-acid N-acetyltransferase: alr2073, argJ (alr4235).
2. N-Acetyl-L-glutamate <=> N-Acetyl-L-glutamate 5-phosphate. ATP + N-Acetyl-L-glutamate <=> ADP + N-Acetyl-L-glutamate 5-phosphate (R02649, EC 2.7.2.8). Catalysed by acetylglutamate kinase: argB (alr1245).
3. N-Acetyl-L-glutamate 5-phosphate <=> N-Acetyl-L-glutamate 5-semialdehyde. N-Acetyl-L-glutamate 5-semialdehyde + Orthophosphate + NADP+ <=> N-Acetyl-L-glutamate 5-phosphate + NADPH + H+ (R03443, EC 1.2.1.38). Catalysed by N-acetyl-gamma-glutamyl-phosphate reductase: argC (all2498), hisH (alr3537).
4. N-Acetyl-L-glutamate 5-semialdehyde <=> N-Acetylornithine. N-Acetylornithine + 2-Oxoglutarate <=> N-Acetyl-L-glutamate 5-semialdehyde + L-Glutamate (R02283, EC 2.6.1.11). Catalysed by acetylornithine/N-succinyldiaminopimelate aminotransferase: argD (alr1080).
5. N-Acetylornithine <=> L-Ornithine. N-Acetylornithine + L-Glutamate <=> L-Ornithine + N-Acetyl-L-glutamate (R02282, EC 2.3.1.35). Catalysed by glutamate N-acetyltransferase / amino-acid N-acetyltransferase: alr2073, argJ.

[Guanine ribonucleotide biosynthesis, IMP => GDP,GTP (module M00050, complete in this genome)]
1. IMP <=> Xanthosine 5'-phosphate. IMP + NAD+ + H2O <=> Xanthosine 5'-phosphate + NADH + H+ (R01130, EC 1.1.1.205). Catalysed by IMP dehydrogenase: alr0051.
2. Xanthosine 5'-phosphate <=> GMP. ATP + Xanthosine 5'-phosphate + Ammonia <=> AMP + Diphosphate + GMP (R01230, EC 6.3.5.2). Catalysed by GMP synthase (glutamine-hydrolysing): all2846. Alternatively: ATP + Xanthosine 5'-phosphate + L-Glutamine + H2O <=> AMP + Diphosphate + GMP + L-Glutamate (R01231, EC 6.3.5.2). Catalysed by GMP synthase (glutamine-hydrolysing): all2846.
3. GMP <=> GDP. ATP + GMP <=> ADP + GDP (R00332, EC 2.7.4.8). Catalysed by guanylate kinase: alr0106.
4. GDP <=> GTP. ATP + GDP <=> ADP + GTP (R00330, EC 2.7.4.6). Catalysed by nucleoside-diphosphate kinase: alr3402.

[Pyrimidine ribonucleotide biosynthesis, UMP => UDP/UTP,CDP/CTP (module M00052, complete in this genome)]
1. UMP <=> UDP. ATP + UMP <=> ADP + UDP (R00158, EC 2.7.4.22). Catalysed by uridylate kinase: alr1207.
2. UDP <=> UTP. ATP + UDP <=> ADP + UTP (R00156, EC 2.7.4.6). Catalysed by nucleoside-diphosphate kinase: alr3402.
3. UTP <=> CTP. ATP + UTP + Ammonia <=> ADP + Orthophosphate + CTP (R00571, EC 6.3.4.2). Catalysed by CTP synthase: alr5000. Alternatively: ATP + UTP + L-Glutamine + H2O <=> ADP + Orthophosphate + CTP + L-Glutamate (R00573, EC 6.3.4.2). Catalysed by CTP synthase: alr5000.
4. CTP <=> CDP. ATP + CDP <=> ADP + CTP (R00570, EC 2.7.4.6). Catalysed by nucleoside-diphosphate kinase: alr3402.

[NAD biosynthesis, aspartate => quinolinate => NAD (module M00115, complete in this genome)]
1. L-Aspartate <=> Iminoaspartate. L-Aspartate + Oxygen <=> Iminoaspartate + Hydrogen peroxide (R00481, EC 1.4.3.16). Catalysed by L-aspartate oxidase: alr1217.
2. Iminoaspartate <=> Quinolinate. Quinolinate + 2 H2O + Orthophosphate <=> Iminoaspartate + Glycerone phosphate (R04292, EC 2.5.1.72). Catalysed by quinolinate synthase: all4673.
3. Quinolinate <=> Nicotinate D-ribonucleotide. Nicotinate D-ribonucleotide + Diphosphate + CO2 <=> Quinolinate + 5-Phospho-alpha-D-ribose 1-diphosphate (R03348, EC 2.4.2.19). Catalysed by nicotinate-nucleotide pyrophosphorylase (carboxylating): all2091.
4. Nicotinate D-ribonucleotide <=> Deamino-NAD+. ATP + Nicotinate D-ribonucleotide <=> Diphosphate + Deamino-NAD+ (R03005, EC 2.7.7.18). Catalysed by nicotinate-nucleotide adenylyltransferase: all5063, alr2483.
5. Deamino-NAD+ <=> NAD+. ATP + Deamino-NAD+ + L-Glutamine + H2O <=> AMP + Diphosphate + NAD+ + L-Glutamate (R00257, EC 6.3.5.1). Catalysed by NAD+ synthase (glutamine-hydrolysing): alr2485.

[Coenzyme A biosynthesis, pantothenate => CoA (module M00120, complete in this genome)]
1. Pantothenate <=> D-4'-Phosphopantothenate. ATP + Pantothenate <=> ADP + D-4'-Phosphopantothenate (R03018, EC 2.7.1.33). Catalysed by type III pantothenate kinase: alr3896.
2. D-4'-Phosphopantothenate <=> (R)-4'-Phosphopantothenoyl-L-cysteine. CTP + D-4'-Phosphopantothenate + L-Cysteine <=> CMP + Diphosphate + (R)-4'-Phosphopantothenoyl-L-cysteine (R04231, EC 6.3.2.5). Catalysed by phosphopantothenoylcysteine decarboxylase / phosphopantothenate---cysteine ligase: all3111.
3. (R)-4'-Phosphopantothenoyl-L-cysteine <=> Pantetheine 4'-phosphate. (R)-4'-Phosphopantothenoyl-L-cysteine <=> Pantetheine 4'-phosphate + CO2 (R03269, EC 4.1.1.36). Catalysed by phosphopantothenoylcysteine decarboxylase / phosphopantothenate---cysteine ligase: all3111.
4. Pantetheine 4'-phosphate <=> Dephospho-CoA. ATP + Pantetheine 4'-phosphate <=> Diphosphate + Dephospho-CoA (R03035, EC 2.7.7.3). Catalysed by pantetheine-phosphate adenylyltransferase: alr4700.
5. Dephospho-CoA <=> CoA. ATP + Dephospho-CoA <=> ADP + CoA (R00130, EC 2.7.1.24). Catalysed by dephospho-CoA kinase: all1754.

[Molybdenum cofactor biosynthesis, GTP => molybdenum cofactor (module M00880, complete in this genome)]
1. GTP <=> (8S)-3',8-Cyclo-7,8-dihydroguanosine 5'-triphosphate. GTP + S-Adenosyl-L-methionine + Reduced acceptor <=> (8S)-3',8-Cyclo-7,8-dihydroguanosine 5'-triphosphate + 5'-Deoxyadenosine + L-Methionine + Acceptor (R09394, EC 4.1.99.22). Catalysed by GTP 3',8-cyclase: all3865.
2. (8S)-3',8-Cyclo-7,8-dihydroguanosine 5'-triphosphate <=> Precursor Z. (8S)-3',8-Cyclo-7,8-dihydroguanosine 5'-triphosphate + H2O <=> Precursor Z + Diphosphate (R11372, EC 4.6.1.17). Catalysed by cyclic pyranopterin monophosphate synthase: alr3382.
3. Precursor Z <=> Molybdopterin. Precursor Z + 2 Thiocarboxy-[sulfur-carrier protein] <=> Molybdopterin + 2 Sulfur-carrier protein (R09395, EC 2.8.1.12). Catalysed by molybdopterin synthase catalytic subunit: moaE (all1638).
4. Molybdopterin <=> Adenylated molybdopterin. ATP + Molybdopterin <=> Diphosphate + Adenylated molybdopterin (R09726, EC 2.7.7.75). Catalysed by molybdopterin adenylyltransferase: all0800.
5. Adenylated molybdopterin <=> Molybdoenzyme molybdenum cofactor. Adenylated molybdopterin + Molybdate <=> Molybdoenzyme molybdenum cofactor + AMP + H2O (R09735, EC 2.10.1.1). Catalysed by molybdopterin molybdotransferase: moeA (all5136).

[Biotin biosynthesis, BioU pathway, pimeloyl-ACP/CoA => biotin (module M00950, complete in this genome)]
1. Pimeloyl-[acyl-carrier protein] <=> 8-Amino-7-oxononanoate. Pimeloyl-[acyl-carrier protein] + L-Alanine <=> 8-Amino-7-oxononanoate + Acyl-carrier protein + CO2 (R10124, EC 2.3.1.47). Catalysed by 8-amino-7-oxononanoate synthase: bioF (all0374).
2. New starting compound: Pimeloyl-CoA <=> 8-Amino-7-oxononanoate. Pimeloyl-CoA + L-Alanine <=> 8-Amino-7-oxononanoate + CoA + CO2 (R03210, EC 2.3.1.47). Catalysed by 8-amino-7-oxononanoate synthase: bioF.
3. 8-Amino-7-oxononanoate <=> 8-Amino-7-(carboxyamino)nonanoate. 8-Amino-7-oxononanoate + Protein lysine + CO2 <=> 8-Amino-7-(carboxyamino)nonanoate + [Protein]-(S)-2-amino-6-oxohexanoate (R12935, EC 2.6.1.121). Catalysed by 8-amino-7-oxononanoate carboxylating dehydrogenase: alr2440.
4. 8-Amino-7-(carboxyamino)nonanoate <=> Dethiobiotin. 8-Amino-7-(carboxyamino)nonanoate + ATP <=> Dethiobiotin + ADP + Orthophosphate (R12934, EC 6.3.3.3). Catalysed by dethiobiotin synthetase: all4667.
5. Dethiobiotin <=> Biotin. Dethiobiotin + Sulfur donor + 2 S-Adenosyl-L-methionine + 2 e- + 2 H+ <=> Biotin + 2 L-Methionine + 2 5'-Deoxyadenosine (R01078, EC 2.8.1.6). Catalysed by biotin synthase: alr1921.

[Adenine ribonucleotide biosynthesis, IMP => ADP,ATP (module M00049, complete in this genome)]
1. IMP <=> N6-(1,2-Dicarboxyethyl)-AMP. GTP + IMP + L-Aspartate <=> GDP + Orthophosphate + N6-(1,2-Dicarboxyethyl)-AMP (R01135, EC 6.3.4.4). Catalysed by adenylosuccinate synthase: alr4784.
2. N6-(1,2-Dicarboxyethyl)-AMP <=> AMP. N6-(1,2-Dicarboxyethyl)-AMP <=> Fumarate + AMP (R01083, EC 4.3.2.2). Catalysed by adenylosuccinate lyase: alr3395.
3. AMP <=> ADP. ATP + AMP <=> 2 ADP (R00127, EC 2.7.4.3). Catalysed by adenylate kinase: all4196, alr0068.
4. ADP <=> ATP. ATP + NDP <=> ADP + Nucleoside triphosphate (R00331, EC 2.7.4.6). Catalysed by nucleoside-diphosphate kinase: alr3402.

[Glycine cleavage system (module M00621, complete in this genome)]
1. Glycine + Lipoylprotein <=> [Protein]-S8-aminomethyldihydrolipoyllysine + CO2 (R03425, EC 1.4.4.2). Catalysed by glycine cleavage system P protein (glycine dehydrogenase): all4607.
2. [Protein]-S8-aminomethyldihydrolipoyllysine + Tetrahydrofolate <=> Dihydrolipoylprotein + 5,10-Methylenetetrahydrofolate + Ammonia (R04125, EC 2.1.2.10). Catalysed by glycine cleavage system T protein (aminomethyltransferase): all4609.
3. Dihydrolipoylprotein <=> Lipoylprotein. Dihydrolipoylprotein + NAD+ <=> Lipoylprotein + NADH + H+ (R03815, EC 1.8.1.4). Catalysed by dihydrolipoyl dehydrogenase: alr4745.
4. From the substrate of step 2: Glycine + Tetrahydrofolate <=> Ammonia + 5,10-Methylenetetrahydrofolate. Glycine + Tetrahydrofolate + NAD+ <=> 5,10-Methylenetetrahydrofolate + Ammonia + CO2 + NADH + H+ (R01221, EC 1.4.1.27). Catalysed by glycine cleavage system P protein (glycine dehydrogenase): all4607; dihydrolipoyl dehydrogenase: alr4745; glycine cleavage system T protein (aminomethyltransferase): all4609; glycine cleavage system H protein: all4608.

[Leucine biosynthesis, 2-oxoisovalerate => 2-oxoisocaproate (module M00432, complete in this genome)]
1. 3-Methyl-2-oxobutanoic acid + Acetyl-CoA <=> alpha-Isopropylmalate. alpha-Isopropylmalate + CoA <=> Acetyl-CoA + 3-Methyl-2-oxobutanoic acid + H2O (R01213, EC 2.3.3.13). Catalysed by 2-isopropylmalate synthase: leuA (alr3522), leuA (alr4840).
2. alpha-Isopropylmalate => (2R,3S)-3-Isopropylmalate. alpha-Isopropylmalate <=> 2-Isopropylmaleate + H2O (R03968, EC 4.2.1.33). Catalysed by 3-isopropylmalate/(R)-2-methylmalate dehydratase large subunit: leuC (all1417); 3-isopropylmalate/(R)-2-methylmalate dehydratase small subunit: leuD (all1416). Then: (2R,3S)-3-Isopropylmalate <=> 2-Isopropylmaleate + H2O (R04001, EC 4.2.1.33). Catalysed by 3-isopropylmalate/(R)-2-methylmalate dehydratase large subunit: leuC; 3-isopropylmalate/(R)-2-methylmalate dehydratase small subunit: leuD.
3. (2R,3S)-3-Isopropylmalate <=> 4-Methyl-2-oxopentanoate. (2R,3S)-3-Isopropylmalate + NAD+ <=> (2S)-2-Isopropyl-3-oxosuccinate + NADH + H+ (R04426, EC 1.1.1.85). Catalysed by 3-isopropylmalate dehydrogenase: leuB (alr1313). Then: 4-Methyl-2-oxopentanoate + CO2 <=> (2S)-2-Isopropyl-3-oxosuccinate (R01652). Non-enzymatic.

[Fatty acid biosynthesis, initiation (module M00082, complete in this genome)]
1. Acetyl-CoA <=> Malonyl-CoA. ATP + Acetyl-CoA + HCO3- <=> ADP + Orthophosphate + Malonyl-CoA (R00742, EC 6.4.1.2). Catalysed by acetyl-CoA carboxylase, biotin carboxylase subunit: accC (alr0939); acetyl-CoA carboxylase carboxyl transferase subunit alpha: accA (alr5285); acetyl-CoA carboxylase carboxyl transferase subunit beta: accD (all2364); acetyl-CoA carboxylase biotin carboxyl carrier protein: accB (all5057).
2. Malonyl-CoA <=> Malonyl-[acyl-carrier protein]. Malonyl-CoA + Acyl-carrier protein <=> CoA + Malonyl-[acyl-carrier protein] (R01626, EC 2.3.1.39). Catalysed by [acyl-carrier-protein] S-malonyltransferase: alr0240.
3. From the substrate of step 1: Acetyl-CoA <=> Acetyl-[acyl-carrier protein]. Reaction R01624. No gene is listed for this step.
4. Acetyl-[acyl-carrier protein] + Malonyl-[acyl-carrier protein] <=> Acetoacetyl-[acp]. Reaction R04355 (all4286, alr3343), as in step 1 of module M00083.
- Alternative to steps 3-4: Acetyl-CoA + Malonyl-[acyl-carrier protein] <=> Acetoacetyl-[acp]. Acetyl-CoA + Malonyl-[acyl-carrier protein] <=> Acetoacetyl-[acp] + CoA + CO2 (R10707, EC 2.3.1.180). Catalysed by 3-oxoacyl-[acyl-carrier-protein] synthase III: alr0239.

[Pyruvate oxidation, pyruvate => acetyl-CoA (module M00307, complete in this genome)]
1. Pyruvate + Thiamin diphosphate => 2-(alpha-Hydroxyethyl)thiamine diphosphate. Pyruvate + Thiamin diphosphate <=> 2-(alpha-Hydroxyethyl)thiamine diphosphate + CO2 (R00014, EC 1.2.4.1, 2.2.1.6). Catalysed by pyruvate dehydrogenase E1 component subunit alpha: alr2708; pyruvate dehydrogenase E1 component subunit beta: all0122; acetolactate synthase I/II/III large subunit: ilvB (all3555), ilvG (all4613); acetolactate synthase I/III small subunit: ilvN (alr4627).
2. 2-(alpha-Hydroxyethyl)thiamine diphosphate + Enzyme N6-(lipoyl)lysine <=> [Dihydrolipoyllysine-residue acetyltransferase] S-acetyldihydrolipoyllysine + Thiamin diphosphate (R03270, EC 1.2.4.1). Catalysed by pyruvate dehydrogenase E1 component subunit alpha: alr2708; pyruvate dehydrogenase E1 component subunit beta: all0122.
3. [Dihydrolipoyllysine-residue acetyltransferase] S-acetyldihydrolipoyllysine => Acetyl-CoA + Enzyme N6-(dihydrolipoyl)lysine. Acetyl-CoA + Enzyme N6-(dihydrolipoyl)lysine <=> CoA + [Dihydrolipoyllysine-residue acetyltransferase] S-acetyldihydrolipoyllysine (R02569, EC 2.3.1.12). Catalysed by pyruvate dehydrogenase E2 component (dihydrolipoyllysine-residue acetyltransferase): alr3606.
- Alternative to steps 1-3: Pyruvate <=> Acetyl-CoA. Pyruvate + CoA + NAD+ <=> Acetyl-CoA + CO2 + NADH + H+ (R00209, EC 1.2.1.104). Catalysed by pyruvate dehydrogenase E1 component subunit alpha: alr2708; pyruvate dehydrogenase E1 component subunit beta: all0122; dihydrolipoyl dehydrogenase: alr4745; pyruvate dehydrogenase E2 component (dihydrolipoyllysine-residue acetyltransferase): alr3606. Alternatively: 2 Reduced ferredoxin + Acetyl-CoA + CO2 + 2 H+ <=> 2 Oxidized ferredoxin + Pyruvate + CoA (R01196, EC 1.2.7.1). Catalysed by pyruvate-ferredoxin/flavodoxin oxidoreductase: nifJ (alr1911), nifJ (alr2803). Alternatively: Pyruvate + CoA + Oxidized flavodoxin <=> Acetyl-CoA + CO2 + Reduced flavodoxin (R10866, EC 1.2.8.1). Catalysed by pyruvate-ferredoxin/flavodoxin oxidoreductase: nifJ.
4. Enzyme N6-(dihydrolipoyl)lysine <=> Enzyme N6-(lipoyl)lysine. Enzyme N6-(dihydrolipoyl)lysine + NAD+ <=> Enzyme N6-(lipoyl)lysine + NADH + H+ (R07618, EC 1.8.1.4). Catalysed by dihydrolipoyl dehydrogenase: alr4745.

[dTDP-L-Rha biosynthesis, Glc-1P => dTDP-L-Rha (module M00793, complete in this genome)]
1. D-Glucose 1-phosphate <=> dTDP-glucose. dTTP + D-Glucose 1-phosphate <=> Diphosphate + dTDP-glucose (R02328, EC 2.7.7.24). Catalysed by glucose-1-phosphate thymidylyltransferase: alr4491.
2. dTDP-glucose <=> dTDP-4-oxo-6-deoxy-D-glucose. dTDP-glucose <=> dTDP-4-oxo-6-deoxy-D-glucose + H2O (R06513, EC 4.2.1.46). Catalysed by dTDP-glucose 4,6-dehydratase: rfbB (alr0038).
3. dTDP-4-oxo-6-deoxy-D-glucose <=> dTDP-4-dehydro-beta-L-rhamnose (R06514, EC 5.1.3.13). Catalysed by dTDP-4-dehydrorhamnose 3,5-epimerase: rfbC (alr2830), rfbC (alr4489).
4. dTDP-4-dehydro-beta-L-rhamnose <=> dTDP-L-rhamnose. dTDP-L-rhamnose + NADP+ <=> dTDP-4-dehydro-beta-L-rhamnose + NADPH + H+ (R02777, EC 1.1.1.133). Catalysed by dTDP-4-dehydrorhamnose reductase: alr3336, rfbD (alr4490).

[Glycogen biosynthesis, glucose-1P => glycogen/starch (module M00854, complete in this genome)]
1. D-Glucose 1-phosphate <=> UDP-glucose. UTP + D-Glucose 1-phosphate <=> Diphosphate + UDP-glucose (R00289, EC 2.7.7.9). Catalysed by UTP--glucose-1-phosphate uridylyltransferase: all3274; UTP---glucose-1-phosphate uridylyltransferase: alr3400.
2. UDP-glucose <=> Amylose. Reaction R00292. No gene is listed for this step.
3. From the substrate of step 1: D-Glucose 1-phosphate <=> ADP-glucose. ATP + D-Glucose 1-phosphate <=> Diphosphate + ADP-glucose (R00948, EC 2.7.7.27). Catalysed by glucose-1-phosphate adenylyltransferase: agp (all4645).
4. ADP-glucose <=> Amylose. ADP-glucose + Amylose <=> ADP + Amylose (R02421, EC 2.4.1.21). Catalysed by starch synthase: alr0031, alr1879.
5. Amylose <=> Starch (R02110, EC 2.4.1.18). Catalysed by 1,4-alpha-glucan branching enzyme: glgB (all0713), all0875; 1,4-alpha-glucan branching enzyme: alr2450.

[Lipoic acid biosynthesis, plants and bacteria, octanoyl-ACP => dihydrolipoyl-E2/H (module M00881, complete in this genome)]
1. Octanoyl-[acp] <=> [Lipoyl-carrier protein E2]-N6-octanoyl-L-lysine. Octanoyl-[acp] + Lipoyl-carrier protein E2 <=> [Lipoyl-carrier protein E2]-N6-octanoyl-L-lysine + Acyl-carrier protein (R12427, EC 2.3.1.181). Catalysed by lipoyl(octanoyl) transferase: alr3185.
2. [Lipoyl-carrier protein E2]-N6-octanoyl-L-lysine <=> Enzyme N6-(dihydrolipoyl)lysine. [Lipoyl-carrier protein E2]-N6-octanoyl-L-lysine + [Fe-S] cluster scaffold protein carrying a [4Fe-4S]2+ cluster + 2 S-Adenosyl-L-methionine + 2 Reduced [2Fe-2S] ferredoxin + 8 H+ <=> Enzyme N6-(dihydrolipoyl)lysine + [Fe-S] cluster scaffold protein + 2 Hydrogen sulfide + 4 Fe2+ + 2 L-Methionine + 2 5'-Deoxyadenosine + 2 Oxidized [2Fe-2S] ferredoxin (R12423, EC 2.8.1.8). Catalysed by lipoyl synthase: all1694, alr1282.
3. From the substrate of step 1: Octanoyl-[acp] <=> [Glycine cleavage system H]-N6-octanoyl-L-lysine. Octanoyl-[acp] + Glycine cleavage system H <=> [Glycine cleavage system H]-N6-octanoyl-L-lysine + Acyl-carrier protein (R12428, EC 2.3.1.181). Catalysed by lipoyl(octanoyl) transferase: alr3185.
4. [Glycine cleavage system H]-N6-octanoyl-L-lysine <=> Dihydrolipoylprotein. [Glycine cleavage system H]-N6-octanoyl-L-lysine + [Fe-S] cluster scaffold protein carrying a [4Fe-4S]2+ cluster + 2 S-Adenosyl-L-methionine + 2 Reduced [2Fe-2S] ferredoxin + 8 H+ <=> Dihydrolipoylprotein + [Fe-S] cluster scaffold protein + 2 Hydrogen sulfide + 4 Fe2+ + 2 L-Methionine + 2 5'-Deoxyadenosine + 2 Oxidized [2Fe-2S] ferredoxin (R12424, EC 2.8.1.8). Catalysed by lipoyl synthase: all1694, alr1282.

[Zeaxanthin biosynthesis, lycopene => beta-carotene => zeaxanthin (module M01045, complete in this genome)]
1. Lycopene <=> gamma-Carotene (R05341, EC 5.5.1.19). Catalysed by lycopene cyclase CruA: alr3524; lycopene cyclase CruP: alr0920.
2. gamma-Carotene <=> beta-Carotene (R03824, EC 5.5.1.19). Catalysed by lycopene cyclase CruA: alr3524; lycopene cyclase CruP: alr0920.
3. beta-Carotene => beta-Cryptoxanthin. beta-Carotene + 2 Reduced ferredoxin + H+ + Oxygen <=> beta-Cryptoxanthin + 2 Oxidized ferredoxin + H2O (R07558, EC 1.14.13.-). Catalysed by beta-carotene hydroxylase: alr4009.
4. beta-Cryptoxanthin => Zeaxanthin. beta-Cryptoxanthin + 2 Reduced ferredoxin + H+ + Oxygen <=> Zeaxanthin + 2 Oxidized ferredoxin + H2O (R07559, EC 1.14.13.-). Catalysed by beta-carotene hydroxylase: alr4009.

[C10-C20 isoprenoid biosynthesis, bacteria (module M00364, complete in this genome)]
1. Dimethylallyl diphosphate + Isopentenyl diphosphate <=> Geranyl diphosphate. Dimethylallyl diphosphate + Isopentenyl diphosphate <=> Diphosphate + Geranyl diphosphate (R01658, EC 2.5.1.1). Catalysed by geranylgeranyl diphosphate synthase, type II: alr0213.
2. Geranyl diphosphate + Isopentenyl diphosphate <=> trans,trans-Farnesyl diphosphate. Geranyl diphosphate + Isopentenyl diphosphate <=> Diphosphate + trans,trans-Farnesyl diphosphate (R02003, EC 2.5.1.10). Catalysed by geranylgeranyl diphosphate synthase, type II: alr0213.
3. trans,trans-Farnesyl diphosphate + Isopentenyl diphosphate <=> Geranylgeranyl diphosphate. trans,trans-Farnesyl diphosphate + Isopentenyl diphosphate <=> Diphosphate + Geranylgeranyl diphosphate (R02061, EC 2.5.1.29). Catalysed by geranylgeranyl diphosphate synthase, type II: alr0213.

[Proline biosynthesis, glutamate => proline (module M00015, complete in this genome)]
1. L-Glutamate <=> L-Glutamyl 5-phosphate. ATP + L-Glutamate <=> ADP + L-Glutamyl 5-phosphate (R00239, EC 2.7.2.11). Catalysed by glutamate 5-kinase: alr3103.
2. L-Glutamyl 5-phosphate <=> L-Glutamate 5-semialdehyde. L-Glutamate 5-semialdehyde + Orthophosphate + NADP+ <=> L-Glutamyl 5-phosphate + NADPH + H+ (R03313, EC 1.2.1.41). Catalysed by glutamate-5-semialdehyde dehydrogenase: all2166, alr3995.
3. L-Glutamate 5-semialdehyde <=> (S)-1-Pyrroline-5-carboxylate. L-Glutamate 5-semialdehyde <=> (S)-1-Pyrroline-5-carboxylate + H2O (R03314). Non-enzymatic.
4. (S)-1-Pyrroline-5-carboxylate <=> L-Proline. L-Proline + NADP+ <=> (S)-1-Pyrroline-5-carboxylate + NADPH + H+ (R01251, EC 1.5.1.2). Catalysed by pyrroline-5-carboxylate reductase: alr0488.

[Acylglycerol degradation (module M00098, complete in this genome)]
1. Triacylglycerol <=> 1,2-Diacyl-sn-glycerol. Triacylglycerol + H2O <=> 1,2-Diacyl-sn-glycerol + Fatty acid (R02250, EC 3.1.1.3). Catalysed by triacylglycerol lipase: alr1352.
2. 1,2-Diacyl-sn-glycerol <=> 1-Acylglycerol. 1,2-Diacyl-sn-glycerol + H2O <=> 1-Acylglycerol + Fatty acid (R02687, EC 3.1.1.3). Catalysed by triacylglycerol lipase: alr1352.
3. 1-Acylglycerol <=> Glycerol. 1-Acylglycerol + H2O <=> Glycerol + Fatty acid (R01351, EC 3.1.1.23). Catalysed by acylglycerol lipase: alr0851.

[Sulfoquinovosyldiacylglycerol (SQDG) biosynthesis, glucose-1P => SQDG (module M01048, complete in this genome)]
1. D-Glucose 1-phosphate <=> UDP-glucose. Reaction R00289 (all3274, alr3400), as in step 1 of module M00854.
2. UDP-glucose <=> UDP-6-sulfoquinovose. UDP-glucose + Sulfite <=> UDP-6-sulfoquinovose + H2O (R05775, EC 3.13.1.1). Catalysed by UDP-sulfoquinovose synthase: alr1744.
3. UDP-6-sulfoquinovose + 1,2-Diacyl-sn-glycerol <=> Sulfoquinovosyldiacylglycerol. UDP-6-sulfoquinovose + 1,2-Diacyl-sn-glycerol <=> Sulfoquinovosyldiacylglycerol + UDP (R06867). Catalysed by sulfoquinovosyltransferase: sqdX (alr2265).

[GDP-Man biosynthesis, Fru-6P => GDP-Man (module M01000, complete in this genome)]
1. D-Fructose 6-phosphate <=> D-Mannose 6-phosphate. D-Mannose 6-phosphate <=> D-Fructose 6-phosphate (R00772, EC 5.3.1.8). Catalysed by mannose-6-phosphate isomerase: all4342, all4538.
2. D-Mannose 6-phosphate <=> D-Mannose 1-phosphate (R01818, EC 5.4.2.8). Catalysed by mannose-1-phosphate guanylyltransferase / phosphomannomutase: alr2361.
3. D-Mannose 1-phosphate <=> GDP-mannose. GTP + D-Mannose 1-phosphate <=> Diphosphate + GDP-mannose (R00885, EC 2.7.7.13). Catalysed by mannose-1-phosphate guanylyltransferase: alr3400; mannose-1-phosphate guanylyltransferase: alr0188; mannose-1-phosphate guanylyltransferase / phosphomannomutase: alr2361.

[Cysteine biosynthesis, serine => cysteine (module M00021, complete in this genome)]
1. L-Serine <=> O-Acetyl-L-serine. L-Serine + Acetyl-CoA <=> O-Acetyl-L-serine + CoA (R00586, EC 2.3.1.30). Catalysed by serine O-acetyltransferase: all4037, alr1404.
2. O-Acetyl-L-serine + Hydrogen sulfide <=> L-Cysteine. O-Acetyl-L-serine + Hydrogen sulfide <=> L-Cysteine + Acetate (R00897, EC 2.5.1.47). Catalysed by cysteine synthase: all2521, alr4416, alr4552.

[Assimilatory nitrate reduction, nitrate => ammonia (module M00531, complete in this genome)]
1. Nitrate <=> Nitrite. Nitrite + H2O + 2 Oxidized ferredoxin <=> Nitrate + 2 Reduced ferredoxin (R00791, EC 1.7.7.2). Catalysed by ferredoxin-nitrate reductase: narB (alr0612).
2. Nitrite <=> Ammonia. Ammonia + 2 H2O + 6 Oxidized ferredoxin <=> Nitrite + 6 Reduced ferredoxin + 6 H+ (R00790, EC 1.7.7.1). Catalysed by ferredoxin-nitrite reductase: nirA (alr0607).

[CAM (Crassulacean acid metabolism), dark (module M00168, complete in this genome)]
1. Phosphoenolpyruvate + CO2 <=> Oxaloacetate. Orthophosphate + Oxaloacetate <=> H2O + Phosphoenolpyruvate + CO2 (R00345, EC 4.1.1.31). Catalysed by phosphoenolpyruvate carboxylase: pepC (all4861).
2. Oxaloacetate <=> (S)-Malate. (S)-Malate + NAD+ <=> Oxaloacetate + NADH + H+ (R00342, EC 1.1.1.37). Catalysed by malate dehydrogenase: alr4322.

[Proline degradation, proline => glutamate (module M00970, complete in this genome)]
1. L-Proline <=> (S)-1-Pyrroline-5-carboxylate. L-Proline + Quinone <=> (S)-1-Pyrroline-5-carboxylate + Hydroquinone (R01253, EC 1.5.5.2). Catalysed by RHH-type transcriptional regulator, proline utilization regulon repressor / proline dehydrogenase / delta 1-pyrroline-5-carboxylate dehydrogenase: alr0540.
2. (S)-1-Pyrroline-5-carboxylate <=> L-Glutamate 5-semialdehyde. L-Glutamate 5-semialdehyde <=> (S)-1-Pyrroline-5-carboxylate + H2O (R03314). Non-enzymatic.
3. L-Glutamate 5-semialdehyde <=> L-Glutamate. L-Glutamate 5-semialdehyde + NADP+ + H2O <=> L-Glutamate + NADPH + H+ (R13148, EC 1.2.1.88). Catalysed by RHH-type transcriptional regulator, proline utilization regulon repressor / proline dehydrogenase / delta 1-pyrroline-5-carboxylate dehydrogenase: alr0540.

[GDP-L-Fuc biosynthesis, GDP-Man => GDP-L-Fuc (module M01016, complete in this genome)]
1. GDP-mannose <=> GDP-4-dehydro-6-deoxy-D-mannose. GDP-mannose <=> GDP-4-dehydro-6-deoxy-D-mannose + H2O (R00888, EC 4.2.1.47). Catalysed by GDPmannose 4,6-dehydratase: all4828, alr3424, asl4827.
2. GDP-4-dehydro-6-deoxy-D-mannose <=> GDP-L-fucose. GDP-L-fucose + NADP+ <=> GDP-4-dehydro-6-deoxy-D-mannose + NADPH + H+ (R05692, EC 1.1.1.271). Catalysed by GDP-L-fucose synthase: all4826.

[Citrate cycle (TCA cycle, Krebs cycle) (module M00009, partly present)]
1. Acetyl-CoA + Oxaloacetate <=> Citrate. Reaction R00351 (gltA), as in step 1 of module M00010.
2. Citrate <=> Isocitrate. Reaction R01325 (all1267), as in step 2 of module M00010. Then: Reaction R01900 (all1267), as in step 2 of module M00010. Alternatively: Reaction R01324 (all1267), as in step 2 of module M00010.
3. Isocitrate <=> 2-Oxoglutarate. Reaction R01899 (icd), as in step 3 of module M00010. Then: Reaction R00268 (icd), as in step 3 of module M00010. Alternatively: Reaction R00267 (icd), as in step 3 of module M00010.
4. 2-Oxoglutarate + Enzyme N6-(lipoyl)lysine => [Dihydrolipoyllysine-residue succinyltransferase] S-succinyldihydrolipoyllysine. Reaction R00621 then R03316 or R01700. No gene is listed for this step.
5. [Dihydrolipoyllysine-residue succinyltransferase] S-succinyldihydrolipoyllysine => Succinyl-CoA + Enzyme N6-(dihydrolipoyl)lysine. Reaction R02570. No gene is listed for this step.
6. Enzyme N6-(dihydrolipoyl)lysine <=> Enzyme N6-(lipoyl)lysine. Reaction R07618 (alr4745), as in step 4 of module M00307.
